Pathway: 2-Oxocarboxylic acid metabolism - Empedobacter falsenii
KEGG pathway efal01210
Organism: Empedobacter falsenii (Prokaryotes > Bacteria > Bacteroidota > Empedobacter)
The steps and any description are KEGG's general ones. This genome's genes are matched to them by orthology.
Only part of this genome's gene assignments is listed here.
Class: Pathway map

2-Oxocarboxylic acids, also called 2-oxo acids and alpha-keto acids, are the most elementary set of metabolites that includes pyruvate (2-oxopropanoate), 2-oxobutanoate, oxaloacetate (2-oxosuccinate) and 2-oxoglutarate. This diagram illustrates the architecture of chain extension and modification reaction modules for 2-oxocarboxylic acids. The chain extension module RM001 is a tricarboxylic pathway where acetyl-CoA derived carbon is used to extend the chain length by one. The chain modification modules RM002 (including RM032) and RM033, together with a reductive amination step (RC00006 or RC00036), generate basic and branched-chain amino acids, respectively. The modification module RM030 is used in the biosynthesis of glucosinolates, a class of plant secondary metabolites, for conversion to oxime followed by addition of thio-glucose moiety. Furthermore, the chain extension from 2-oxoadipate to 2-oxosuberate is followed by coenzyme B biosynthesis in methonogenic archaea.

## Valine/isoleucine biosynthesis, pyruvate => valine / 2-oxobutanoate => isoleucine (module M00019, complete in this genome)
Step 1: Pyruvate => (S)-2-Acetolactate. (S)-2-Acetolactate + CO2 <=> 2 Pyruvate (R00226, EC 2.2.1.6). Catalysed by acetolactate synthase I/II/III large subunit: ilvB (FH779_16390); acetolactate synthase I/III small subunit: ilvN (FH779_16395).
Step 2: (S)-2-Acetolactate <=> 3-Hydroxy-3-methyl-2-oxobutanoic acid (R05071, EC 1.1.1.86). Catalysed by ketol-acid reductoisomerase: ilvC (FH779_16400).
Step 3: 3-Hydroxy-3-methyl-2-oxobutanoic acid => (R)-2,3-Dihydroxy-3-methylbutanoate. (R)-2,3-Dihydroxy-3-methylbutanoate + NADP+ <=> 3-Hydroxy-3-methyl-2-oxobutanoic acid + NADPH + H+ (R04440, EC 1.1.1.86). Catalysed by ketol-acid reductoisomerase: ilvC.
  Alternative to steps 2-3: (S)-2-Acetolactate => (R)-2,3-Dihydroxy-3-methylbutanoate. (R)-2,3-Dihydroxy-3-methylbutanoate + NADP+ <=> (S)-2-Acetolactate + NADPH + H+ (R04439, EC 1.1.1.86). Catalysed by ketol-acid reductoisomerase: ilvC.
Step 4: (R)-2,3-Dihydroxy-3-methylbutanoate => 3-Methyl-2-oxobutanoic acid. (R)-2,3-Dihydroxy-3-methylbutanoate <=> 3-Methyl-2-oxobutanoic acid + H2O (R04441, EC 4.2.1.9). Catalysed by dihydroxy-acid dehydratase: ilvD (FH779_16385).
Step 5: 3-Methyl-2-oxobutanoic acid <=> L-Valine. L-Valine + 2-Oxoglutarate <=> 3-Methyl-2-oxobutanoic acid + L-Glutamate (R01214, EC 2.6.1.42). Catalysed by branched-chain amino acid aminotransferase: FH779_02555, FH779_09445.
Step 6: New starting compound: 2-Oxobutanoate => (S)-2-Aceto-2-hydroxybutanoate. Pyruvate + 2-Oxobutanoate <=> (S)-2-Aceto-2-hydroxybutanoate + CO2 (R08648, EC 2.2.1.6). Catalysed by acetolactate synthase I/II/III large subunit: ilvB; acetolactate synthase I/III small subunit: ilvN.
Step 7: (S)-2-Aceto-2-hydroxybutanoate <=> (R)-3-Hydroxy-3-methyl-2-oxopentanoate (R05069, EC 1.1.1.86). Catalysed by ketol-acid reductoisomerase: ilvC.
Step 8: (R)-3-Hydroxy-3-methyl-2-oxopentanoate => (R)-2,3-Dihydroxy-3-methylpentanoate. (R)-2,3-Dihydroxy-3-methylpentanoate + NADP+ <=> (R)-3-Hydroxy-3-methyl-2-oxopentanoate + NADPH + H+ (R05068, EC 1.1.1.86). Catalysed by ketol-acid reductoisomerase: ilvC.
Step 9: (R)-2,3-Dihydroxy-3-methylpentanoate => (S)-3-Methyl-2-oxopentanoic acid. (R)-2,3-Dihydroxy-3-methylpentanoate <=> (S)-3-Methyl-2-oxopentanoic acid + H2O (R05070, EC 4.2.1.9). Catalysed by dihydroxy-acid dehydratase: ilvD.
Step 10: (S)-3-Methyl-2-oxopentanoic acid <=> L-Isoleucine. L-Isoleucine + 2-Oxoglutarate <=> (S)-3-Methyl-2-oxopentanoic acid + L-Glutamate (R02199, EC 2.6.1.42). Catalysed by branched-chain amino acid aminotransferase: FH779_02555, FH779_09445.

## Citrate cycle, first carbon oxidation, oxaloacetate => 2-oxoglutarate (module M00010, complete in this genome)
Step 1: Oxaloacetate + Acetyl-CoA => Citrate. Citrate + CoA <=> Acetyl-CoA + H2O + Oxaloacetate (R00351, EC 2.3.3.1). Catalysed by citrate synthase: FH779_02985.
Step 2: Citrate => Isocitrate. Citrate <=> cis-Aconitate + H2O (R01325, EC 4.2.1.3). Catalysed by aconitate hydratase 2 / 2-methylisocitrate dehydratase: FH779_00600; aconitate hydratase A / 2-methylisocitrate dehydratase: FH779_00605. Then: Isocitrate <=> cis-Aconitate + H2O (R01900, EC 4.2.1.3). Catalysed by aconitate hydratase 2 / 2-methylisocitrate dehydratase: FH779_00600; aconitate hydratase A / 2-methylisocitrate dehydratase: FH779_00605. Alternatively: Citrate <=> Isocitrate (R01324, EC 4.2.1.3). Catalysed by aconitate hydratase 2 / 2-methylisocitrate dehydratase: FH779_00600; aconitate hydratase A / 2-methylisocitrate dehydratase: FH779_00605.
Step 3: Isocitrate => 2-Oxoglutarate. Isocitrate + NADP+ <=> Oxalosuccinate + NADPH + H+ (R01899, EC 1.1.1.42). Catalysed by isocitrate dehydrogenase: FH779_01135. Then: Oxalosuccinate <=> 2-Oxoglutarate + CO2 (R00268, EC 1.1.1.42). Catalysed by isocitrate dehydrogenase: FH779_01135. Alternatively: Isocitrate + NADP+ <=> 2-Oxoglutarate + CO2 + NADPH + H+ (R00267, EC 1.1.1.42). Catalysed by isocitrate dehydrogenase: FH779_01135.

## Leucine biosynthesis, 2-oxoisovalerate => 2-oxoisocaproate (module M00432, complete in this genome)
Step 1: 3-Methyl-2-oxobutanoic acid + Acetyl-CoA => alpha-Isopropylmalate. alpha-Isopropylmalate + CoA <=> Acetyl-CoA + 3-Methyl-2-oxobutanoic acid + H2O (R01213, EC 2.3.3.13). Catalysed by 2-isopropylmalate synthase: FH779_13985.
Step 2: alpha-Isopropylmalate => (2R,3S)-3-Isopropylmalate. alpha-Isopropylmalate <=> 2-Isopropylmaleate + H2O (R03968, EC 4.2.1.33). Catalysed by 3-isopropylmalate/(R)-2-methylmalate dehydratase large subunit: leuC (FH779_13980); 3-isopropylmalate/(R)-2-methylmalate dehydratase small subunit: leuD (FH779_13975). Then: (2R,3S)-3-Isopropylmalate <=> 2-Isopropylmaleate + H2O (R04001, EC 4.2.1.33). Catalysed by 3-isopropylmalate/(R)-2-methylmalate dehydratase large subunit: leuC; 3-isopropylmalate/(R)-2-methylmalate dehydratase small subunit: leuD.
Step 3: (2R,3S)-3-Isopropylmalate => 4-Methyl-2-oxopentanoate. (2R,3S)-3-Isopropylmalate + NAD+ <=> (2S)-2-Isopropyl-3-oxosuccinate + NADH + H+ (R04426, EC 1.1.1.85). Catalysed by 3-isopropylmalate dehydrogenase: leuB (FH779_13970). Then: 4-Methyl-2-oxopentanoate + CO2 <=> (2S)-2-Isopropyl-3-oxosuccinate (R01652). Non-enzymatic.

## Ornithine biosynthesis, glutamate => ornithine (module M00028, partly present)
Step 1: L-Glutamate => N-Acetyl-L-glutamate. Reaction R00259.
Step 2: N-Acetyl-L-glutamate => N-Acetyl-L-glutamate 5-phosphate. ATP + N-Acetyl-L-glutamate <=> ADP + N-Acetyl-L-glutamate 5-phosphate (R02649, EC 2.7.2.8). Catalysed by acetylglutamate kinase: argB (FH779_02635).
Step 3: N-Acetyl-L-glutamate 5-phosphate => N-Acetyl-L-glutamate 5-semialdehyde. N-Acetyl-L-glutamate 5-semialdehyde + Orthophosphate + NADP+ <=> N-Acetyl-L-glutamate 5-phosphate + NADPH + H+ (R03443, EC 1.2.1.38). Catalysed by N-acetyl-gamma-glutamyl-phosphate reductase: FH779_02655.
Step 4: N-Acetyl-L-glutamate 5-semialdehyde => N-Acetylornithine. N-Acetylornithine + 2-Oxoglutarate <=> N-Acetyl-L-glutamate 5-semialdehyde + L-Glutamate (R02283, EC 2.6.1.11). Catalysed by acetylornithine/N-succinyldiaminopimelate aminotransferase: FH779_02665, FH779_08465.
Step 5: N-Acetylornithine => L-Ornithine. N-Acetylornithine + H2O <=> Acetate + L-Ornithine (R00669, EC 3.5.1.16). Catalysed by acetylornithine deacetylase: FH779_02630.

## Isoleucine biosynthesis, pyruvate => 2-oxobutanoate (module M00535, partly present)
Step 1: Pyruvate => (R)-2-Methylmalate. Reaction R07399.
Step 2: (R)-2-Methylmalate => 2-Methylmaleate. (R)-2-Methylmalate <=> 2-Methylmaleate + H2O (R03896, EC 4.2.1.35). Catalysed by 3-isopropylmalate/(R)-2-methylmalate dehydratase large subunit: leuC; 3-isopropylmalate/(R)-2-methylmalate dehydratase small subunit: leuD.
Step 3: 2-Methylmaleate => D-erythro-3-Methylmalate. 2-Methylmaleate + H2O <=> D-erythro-3-Methylmalate (R03898, EC 4.2.1.35). Catalysed by 3-isopropylmalate/(R)-2-methylmalate dehydratase large subunit: leuC; 3-isopropylmalate/(R)-2-methylmalate dehydratase small subunit: leuD.
Step 4: D-erythro-3-Methylmalate => 2-Oxobutanoate. 2-Oxobutanoate + CO2 + NADH + H+ <=> D-erythro-3-Methylmalate + NAD+ (R00994, EC 1.1.1.85). Catalysed by 3-isopropylmalate dehydrogenase: leuB.

## Further reactions
  L-Aspartate => 4-Phospho-L-aspartate. ATP + L-Aspartate <=> ADP + 4-Phospho-L-aspartate (R00480, EC 2.7.2.4). Catalysed by aspartate kinase: FH779_00580.
  4-Phospho-L-aspartate => L-Aspartate 4-semialdehyde. L-Aspartate 4-semialdehyde + Orthophosphate + NADP+ <=> 4-Phospho-L-aspartate + NADPH + H+ (R02291, EC 1.2.1.11). Catalysed by aspartate-semialdehyde dehydrogenase: FH779_16800.
  Links 2-Oxoglutarate + L-Phenylalanine and L-Glutamate + Phenylpyruvate. L-Phenylalanine + 2-Oxoglutarate <=> Phenylpyruvate + L-Glutamate (R00694, EC 2.6.1.1). Catalysed by aspartate aminotransferase: FH779_06055, FH779_14645.
  Links 2-Oxoglutarate + L-Tyrosine and L-Glutamate + 3-(4-Hydroxyphenyl)pyruvate. L-Tyrosine + 2-Oxoglutarate <=> 3-(4-Hydroxyphenyl)pyruvate + L-Glutamate (R00734, EC 2.6.1.1). Catalysed by aspartate aminotransferase: FH779_06055, FH779_14645.
  2-Oxoglutarate => Succinyl-CoA. 2-Oxoglutarate + CoA + NAD+ <=> Succinyl-CoA + CO2 + NADH + H+ (R08549, EC 1.2.1.105). Catalysed by 2-oxoglutarate dehydrogenase E1 component: FH779_04210; dihydrolipoyl dehydrogenase: lpdA (FH779_05780), lpdA (FH779_05795), lpdA (FH779_07935), lpdA (FH779_10005); 2-oxoglutarate dehydrogenase E2 component (dihydrolipoamide succinyltransferase): FH779_01605, odhB (FH779_04215), FH779_08170.
  2-Oxoadipate => Glutaryl-CoA. 2-Oxoadipate + CoA + NAD+ <=> Glutaryl-CoA + CO2 + NADH + H+ (R01933, EC 1.2.1.-). Catalysed by dihydrolipoyl dehydrogenase: lpdA; 2-oxoglutarate dehydrogenase E2 component (dihydrolipoamide succinyltransferase): FH779_01605, odhB, FH779_08170.
  Pyruvate => Acetyl-CoA. Pyruvate + CoA + NAD+ <=> Acetyl-CoA + CO2 + NADH + H+ (R00209, EC 1.2.1.104). Catalysed by pyruvate dehydrogenase E1 component subunit alpha: pdhA (FH779_02465); pyruvate dehydrogenase E1 component subunit beta: FH779_00940; dihydrolipoyl dehydrogenase: lpdA; pyruvate dehydrogenase E2 component (dihydrolipoyllysine-residue acetyltransferase): FH779_02470.
  3-Methyl-2-oxobutanoic acid => 2-Methylpropanoyl-CoA. 3-Methyl-2-oxobutanoic acid + CoA + NAD+ <=> 2-Methylpropanoyl-CoA + CO2 + NADH + H+ (R01210, EC 1.2.1.25). Catalysed by dihydrolipoyl dehydrogenase: lpdA; 2-oxoisovalerate dehydrogenase E1 component: FH779_08175.
  2-Oxobutanoate <=> (S)-2-Aminobutanoate. (S)-2-Aminobutanoate + 2-Oxoglutarate <=> 2-Oxobutanoate + L-Glutamate (R10991, EC 2.6.1.42). Catalysed by branched-chain amino acid aminotransferase: FH779_02555, FH779_09445.
  (S)-3-Methyl-2-oxopentanoic acid => (S)-2-Methylbutanoyl-CoA. (S)-3-Methyl-2-oxopentanoic acid + CoA + NAD+ <=> (S)-2-Methylbutanoyl-CoA + CO2 + NADH + H+ (R03171, EC 1.2.1.25). Catalysed by dihydrolipoyl dehydrogenase: lpdA; 2-oxoisovalerate dehydrogenase E1 component: FH779_08175.
  Oxaloacetate <=> L-Aspartate. L-Aspartate + 2-Oxoglutarate <=> Oxaloacetate + L-Glutamate (R00355, EC 2.6.1.1). Catalysed by aspartate aminotransferase: FH779_06055, FH779_14645.
  alpha-Isopropylmalate => (2R,3S)-3-Isopropylmalate. (2R,3S)-3-Isopropylmalate <=> alpha-Isopropylmalate (R10170, EC 4.2.1.33). Catalysed by 3-isopropylmalate/(R)-2-methylmalate dehydratase large subunit: leuC; 3-isopropylmalate/(R)-2-methylmalate dehydratase small subunit: leuD.
  (2R,3S)-3-Isopropylmalate => 4-Methyl-2-oxopentanoate. (2R,3S)-3-Isopropylmalate + NAD+ <=> 4-Methyl-2-oxopentanoate + CO2 + NADH + H+ (R10052, EC 1.1.1.85). Catalysed by 3-isopropylmalate dehydrogenase: leuB.
  4-Methyl-2-oxopentanoate <=> L-Leucine. L-Leucine + 2-Oxoglutarate <=> 4-Methyl-2-oxopentanoate + L-Glutamate (R01090, EC 2.6.1.42). Catalysed by branched-chain amino acid aminotransferase: FH779_02555, FH779_09445.
  4-Methyl-2-oxopentanoate => 3-Methylbutanoyl-CoA. 4-Methyl-2-oxopentanoate + CoA + NAD+ <=> 3-Methylbutanoyl-CoA + CO2 + NADH + H+ (R01651, EC 1.2.1.25). Catalysed by dihydrolipoyl dehydrogenase: lpdA; 2-oxoisovalerate dehydrogenase E1 component: FH779_08175.
  2-(2'-Methylthio)ethylmalic acid <=> 3-(2'-Methylthio)ethylmalic acid (R08620, EC 4.2.1.170). Catalysed by 3-isopropylmalate/(R)-2-methylmalate dehydratase large subunit: leuC.
  Links 2-Oxo-5-methylthiopentanoic acid and Homomethionine. 2-Oxo-5-methylthiopentanoic acid + L-Amino acid <=> Homomethionine + 2-Oxo acid (R08622, EC 2.6.1.-). Catalysed by branched-chain amino acid aminotransferase: FH779_02555, FH779_09445.
  2-(3'-Methylthio)propylmalic acid <=> 3-(3'-Methylthio)propylmalic acid (R08624, EC 4.2.1.170). Catalysed by 3-isopropylmalate/(R)-2-methylmalate dehydratase large subunit: leuC.
  Links 2-Oxo-6-methylthiohexanoic acid and Dihomomethionine. 2-Oxo-6-methylthiohexanoic acid + L-Amino acid <=> Dihomomethionine + 2-Oxo acid (R08626, EC 2.6.1.-). Catalysed by branched-chain amino acid aminotransferase: FH779_02555, FH779_09445.
  2-(4'-Methylthio)butylmalic acid <=> 3-(4'-Methylthio)butylmalic acid (R08628, EC 4.2.1.170). Catalysed by 3-isopropylmalate/(R)-2-methylmalate dehydratase large subunit: leuC.
  2-(5'-Methylthio)pentylmalic acid <=> 3-(5'-Methylthio)pentylmalic acid (R08634, EC 4.2.1.170). Catalysed by 3-isopropylmalate/(R)-2-methylmalate dehydratase large subunit: leuC.
  2-(6'-Methylthio)hexylmalic acid <=> 3-(6'-Methylthio)hexylmalic acid (R08641, EC 4.2.1.170). Catalysed by 3-isopropylmalate/(R)-2-methylmalate dehydratase large subunit: leuC.
  2-(7'-Methylthio)heptylmalic acid <=> 3-(7'-Methylthio)heptylmalic acid (R08645, EC 4.2.1.170). Catalysed by 3-isopropylmalate/(R)-2-methylmalate dehydratase large subunit: leuC.

## Modules complete in this genome
  Valine/isoleucine biosynthesis, pyruvate => valine / 2-oxobutanoate => isoleucine (M00019)
  Citrate cycle, first carbon oxidation, oxaloacetate => 2-oxoglutarate (M00010)
  Citrate cycle, second carbon oxidation, 2-oxoglutarate => oxaloacetate (M00011)
  Leucine biosynthesis, 2-oxoisovalerate => 2-oxoisocaproate (M00432)
  Pyruvate oxidation, pyruvate => acetyl-CoA (M00307)
